Citrate cycle (TCA cycle) in an organism or community that the file does not name
Subsystem of sbicolor_plastidial_model_noOrganellar_duplicated (samseaver/omic_amn_mm), a genome-scale metabolic model of an organism or community that the file does not name. It holds 10 reactions and 8 genes.
The model file names no subsystems; reactions are grouped by the subsystem or pathway that their identifiers have in BiGG, VMH, KEGG or MetaCyc, so a group may be only a fragment of its pathway.

1. (S)-malate:NAD+ oxidoreductase (rxn00248_d0_f), EC 1.1.1.299, 1.1.1.37
   NAD + L-Malate => Oxaloacetate + NADH + H+  (d0)
   Genes: Sobic.002G385700 or Sobic.007G137600

2. (S)-malate:NAD+ oxidoreductase (rxn00248_d0_r), EC 1.1.1.299, 1.1.1.37
   Oxaloacetate + NADH + H+ => NAD + L-Malate  (d0)

3. citrate hydro-lyase (rxn00974_d0_f), EC 4.2.1.3, 4.2.1.4
   Citrate => cis-Aconitate + H2O  (d0)
   Genes: Sobic.007G068100 or Sobic.001G512800

4. citrate hydro-lyase (rxn00974_d0_r), EC 4.2.1.3, 4.2.1.4
   cis-Aconitate + H2O => Citrate  (d0)

5. 2-methylaconitate hydratase (rxn15280_d0_r), EC 4.2.1.3
   H2O + cis-Aconitate => D-threo-Isocitric acid  (d0)

6. 2-methylaconitate hydratase (rxn15280_d0_f), EC 4.2.1.3
   D-threo-Isocitric acid => H2O + cis-Aconitate  (d0)
   Genes: Sobic.007G068100 or Sobic.001G512800

7. ATP:citrate oxaloacetate-lyase ((pro-3S)-CH2COO- ->acetyl-CoA) (rxn00257_c0_f), EC 2.3.3.8
   ATP + CoA + Citrate => ADP + Phosphate + Acetyl-CoA + Oxaloacetate  (cytosol)
   Genes: (Sobic.005G222200 or Sobic.008G132700) and Sobic.003G143700

8. ATP:citrate oxaloacetate-lyase ((pro-3S)-CH2COO- ->acetyl-CoA) (rxn00257_c0_r), EC 2.3.3.8
   ADP + Phosphate + Acetyl-CoA + Oxaloacetate => ATP + CoA + Citrate  (cytosol)

9. (S)-Malate hydro-lyase (rxn00799_c0_f), EC 4.2.1.2
   L-Malate => Fumarate + H2O  (cytosol)
   Genes: Sobic.001G378800

10. (S)-Malate hydro-lyase (rxn00799_c0_r), EC 4.2.1.2
   Fumarate + H2O => L-Malate  (cytosol)

Genes: Sobic.002G385700, Sobic.007G137600, Sobic.007G068100, Sobic.001G512800, Sobic.005G222200, Sobic.008G132700, Sobic.003G143700, Sobic.001G378800